Cardiolipin Biosynthesis CL(18:1(11Z)/18:1(11Z)/18:1(11Z)/18:3(9Z,12Z,15Z)) (SMP0099551, PW100574)

Organism: Drosophila melanogaster
Category: Metabolic

Summary:
Cardiolipin (CL) is an important component of the inner mitochondrial membrane where it constitutes about 20% of the total lipid composition. It is essential for the optimal function of numerous enzymes that are involved in mitochondrial energy metabolism (Wikipedia). Cardiolipin biosynthesis occurs mainly in the mitochondria, but there also exists an alternative synthesis route for CDP-diacylglycerol that takes place in the endoplasmic reticulum. This second route may supplement this pathway. All membrane-localized enzymes are coloured dark green in the image. First, dihydroxyacetone phosphate (or glycerone phosphate) from glycolysis is used by the cytosolic enzyme glycerol-3-phosphate dehydrogenase [NAD(+)] to synthesize sn-glycerol 3-phosphate. Second, the mitochondrial outer membrane enzyme glycerol-3-phosphate acyltransferase esterifies an acyl-group to the sn-1 position of sn-glycerol 3-phosphate to form 1-acyl-sn-glycerol 3-phosphate (lysophosphatidic acid or LPA). Third, the enzyme 1-acyl-sn-glycerol-3-phosphate acyltransferase converts LPA into phosphatidic acid (PA or 1,2-diacyl-sn-glycerol 3-phosphate) by esterifying an acyl-group to the sn-2 position of the glycerol backbone. PA is then transferred to the inner mitochondrial membrane to continue cardiolipin synthesis. Fourth, magnesium-dependent phosphatidate cytidylyltransferase catalyzes the conversion of PA into CDP-diacylglycerol. Fifth, CDP-diacylglycerol--glycerol-3-phosphate 3-phosphatidyltransferase synthesizes phosphatidylglycerophosphate (PGP). Sixth, phosphatidylglycerophosphatase and protein-tyrosine phosphatase dephosphorylates PGP to form phosphatidylglycerol (PG). Last, cardiolipin synthase catalyzes the synthesis of cardiolipin by transferring a phosphatidyl group from a second CDP-diacylglycerol to PG. It requires a divalent metal cation cofactor.

Steps:
1. NADH + Dihydroxyacetone phosphate + Hydrogen Ion => NAD + Glycerol 3-phosphate; catalysed by Glycerol-3-phosphate dehydrogenase [NAD(+)], cytoplasmic (Gpdh)
2. Glycerol 3-phosphate + cis-Vaccenoyl-CoA => Coenzyme A + LPA(18:1(11Z)/0:0); catalysed by BcDNA.GH07066 (mino)
3. LPA(18:1(11Z)/0:0) + cis-Vaccenoyl-CoA => Coenzyme A + PA(18:1(11Z)/18:1(11Z)); catalysed by 1-acyl-sn-glycerol-3-phosphate acyltransferase (Agpat1)
4. Transport: PA(18:1(11Z)/18:1(11Z)) [Mitochondrial Outer Membrane] => PA(18:1(11Z)/18:1(11Z)) [Mitochondrial Inner Membrane]
5. Cytidine triphosphate + PA(18:1(11Z)/18:1(11Z)) => Pyrophosphate + CDP-DG(18:1(11Z)/18:1(11Z)); catalysed by Phosphatidate cytidylyltransferase (CdsA-RA); EC 2.7.7.41
6. CDP-DG(18:1(11Z)/18:1(11Z)) + Glycerol 3-phosphate => Cytidine monophosphate + PGP(18:1(11Z)/18:1(11Z)); catalysed by CDP-diacylglycerol--glycerol-3-phosphate 3-phosphatidyltransferase (PL D); EC 2.7.8.5
7. Water + PGP(18:1(11Z)/18:1(11Z)) => Phosphate + PG(18:1(11Z)/18:1(11Z)); catalysed by Phosphatidylglycerophosphatase and protein-tyrosine phosphatase 1 (PTPMT1)
8. CDP-DG(18:1(11Z)/18:3(9Z,12Z,15Z)) + PG(18:1(11Z)/18:1(11Z)) => Cytidine monophosphate + CL(18:1(11Z)/18:1(11Z)/18:1(11Z)/18:3(9Z,12Z,15Z)); catalysed by Probable cardiolipin synthase (CMP-forming) (CLS)

Linked pathways:
Glycolysis via Dihydroxyacetone phosphate

Proteins:
Phosphatidate cytidylyltransferase (CdsA-RA, B6IDT4); BcDNA.GH07066 (mino, Q9Y137); 1-acyl-sn-glycerol-3-phosphate acyltransferase (Agpat1, Q9VYJ4); Glycerol-3-phosphate dehydrogenase [NAD(+)], cytoplasmic (Gpdh, Q9VML0); CDP-diacylglycerol--glycerol-3-phosphate 3-phosphatidyltransferase (PL D, Q9VE36); Phosphatidylglycerophosphatase and protein-tyrosine phosphatase 1 (PTPMT1, Q9VCI6); Probable cardiolipin synthase (CMP-forming) (CLS, Q9VBN4)

Metabolites:
CDP-DG(18:1(11Z)/18:1(11Z)); CDP-DG(18:1(11Z)/18:3(9Z,12Z,15Z)); CL(18:1(11Z)/18:1(11Z)/18:1(11Z)/18:3(9Z,12Z,15Z)); Coenzyme A; Cytidine monophosphate; Cytidine triphosphate; Dihydroxyacetone phosphate; Glycerol 3-phosphate; Hydrogen Ion; LPA(18:1(11Z)/0:0); NAD; NADH; PA(18:1(11Z)/18:1(11Z)); PG(18:1(11Z)/18:1(11Z)); PGP(18:1(11Z)/18:1(11Z)); Phosphate; Pyrophosphate; Water; cis-Vaccenoyl-CoA

References:
PMID 21676256, PMID 22409430